# Spermidine Biosynthesis and Metabolism (SMP0502666)

Organism: Enterobacter hormaechei YT2
Category: Metabolite Pathway / Metabolic
Propagated by homology from SMP0002097

## Summary
Spermidine metabolism starts with S-adenosyl-L-methionine reacting with a hydrogen ion through a adenosylmethionine decarboxylase resulting in the release of a carbon dioxide and a S-adenosyl 3-(methylthio)propylamine. The later compound in turn reacts with putrescine resulting in the release of a hydrogen ion, a spermidine and a S-methyl-5'-thioadenosine. S-methyl-5'-thioadenosine in turn reacts with a water molecule through a 5-methylthioadenosine nucleosidase resulting in the release of a adenine and a S-methyl-5-thio-D-ribose which in in turn is released into the environment.